# Cardiolipin Biosynthesis CL(14:0/18:1(9Z)/18:1(9Z)/20:1(11Z)) (SMP0096763, PW097786)

Organism: Drosophila melanogaster
Category: Metabolic

## Summary
Cardiolipin (CL) is an important component of the inner mitochondrial membrane where it constitutes about 20% of the total lipid composition. It is essential for the optimal function of numerous enzymes that are involved in mitochondrial energy metabolism (Wikipedia). Cardiolipin biosynthesis occurs mainly in the mitochondria, but there also exists an alternative synthesis route for CDP-diacylglycerol that takes place in the endoplasmic reticulum. This second route may supplement this pathway. All membrane-localized enzymes are coloured dark green in the image. First, dihydroxyacetone phosphate (or glycerone phosphate) from glycolysis is used by the cytosolic enzyme glycerol-3-phosphate dehydrogenase [NAD(+)] to synthesize sn-glycerol 3-phosphate. Second, the mitochondrial outer membrane enzyme glycerol-3-phosphate acyltransferase esterifies an acyl-group to the sn-1 position of sn-glycerol 3-phosphate to form 1-acyl-sn-glycerol 3-phosphate (lysophosphatidic acid or LPA). Third, the enzyme 1-acyl-sn-glycerol-3-phosphate acyltransferase converts LPA into phosphatidic acid (PA or 1,2-diacyl-sn-glycerol 3-phosphate) by esterifying an acyl-group to the sn-2 position of the glycerol backbone. PA is then transferred to the inner mitochondrial membrane to continue cardiolipin synthesis. Fourth, magnesium-dependent phosphatidate cytidylyltransferase catalyzes the conversion of PA into CDP-diacylglycerol. Fifth, CDP-diacylglycerol--glycerol-3-phosphate 3-phosphatidyltransferase synthesizes phosphatidylglycerophosphate (PGP). Sixth, phosphatidylglycerophosphatase and protein-tyrosine phosphatase dephosphorylates PGP to form phosphatidylglycerol (PG). Last, cardiolipin synthase catalyzes the synthesis of cardiolipin by transferring a phosphatidyl group from a second CDP-diacylglycerol to PG. It requires a divalent metal cation cofactor.

## Steps
1. NADH + Dihydroxyacetone phosphate + Hydrogen Ion => NAD + Glycerol 3-phosphate; catalyst: Glycerol-3-phosphate dehydrogenase [NAD(+)], cytoplasmic (Gpdh)
2. Tetradecanoyl-CoA + Glycerol 3-phosphate => Coenzyme A + LPA(14:0/0:0); catalyst: BcDNA.GH07066 (mino)
3. Oleoyl-CoA + LPA(14:0/0:0) => Coenzyme A + PA(14:0/18:1(9Z)); catalyst: 1-acyl-sn-glycerol-3-phosphate acyltransferase (Agpat1)
4. Transport: PA(14:0/18:1(9Z)) [Mitochondrial Outer Membrane] => PA(14:0/18:1(9Z)) [Mitochondrial Inner Membrane]
5. Cytidine triphosphate + PA(14:0/18:1(9Z)) => CDP-DG(14:0/18:1(9Z)) + Pyrophosphate; catalyst: Phosphatidate cytidylyltransferase (CdsA-RA); EC 2.7.7.41
6. CDP-DG(14:0/18:1(9Z)) + Glycerol 3-phosphate => Cytidine monophosphate + PGP(14:0/18:1(9Z)); catalyst: CDP-diacylglycerol--glycerol-3-phosphate 3-phosphatidyltransferase (PL D); EC 2.7.8.5
7. Water + PGP(14:0/18:1(9Z)) => PG(14:0/18:1(9Z)) + Phosphate; catalyst: Phosphatidylglycerophosphatase and protein-tyrosine phosphatase 1 (PTPMT1)
8. PG(14:0/18:1(9Z)) + CDP-DG(18:1(9Z)/20:1(11Z)) => Cytidine monophosphate + CL(14:0/18:1(9Z)/18:1(9Z)/20:1(11Z)); catalyst: Probable cardiolipin synthase (CMP-forming) (CLS)

## Linked pathways
Glycolysis via Dihydroxyacetone phosphate

## Proteins
Phosphatidate cytidylyltransferase (CdsA-RA, B6IDT4); BcDNA.GH07066 (mino, Q9Y137); 1-acyl-sn-glycerol-3-phosphate acyltransferase (Agpat1, Q9VYJ4); Glycerol-3-phosphate dehydrogenase [NAD(+)], cytoplasmic (Gpdh, Q9VML0); CDP-diacylglycerol--glycerol-3-phosphate 3-phosphatidyltransferase (PL D, Q9VE36); Phosphatidylglycerophosphatase and protein-tyrosine phosphatase 1 (PTPMT1, Q9VCI6); Probable cardiolipin synthase (CMP-forming) (CLS, Q9VBN4)

## Metabolites
CDP-DG(14:0/18:1(9Z)); CDP-DG(18:1(9Z)/20:1(11Z)); CL(14:0/18:1(9Z)/18:1(9Z)/20:1(11Z)); Coenzyme A; Cytidine monophosphate; Cytidine triphosphate; Dihydroxyacetone phosphate; Glycerol 3-phosphate; Hydrogen Ion; LPA(14:0/0:0); NAD; NADH; Oleoyl-CoA; PA(14:0/18:1(9Z)); PG(14:0/18:1(9Z)); PGP(14:0/18:1(9Z)); Phosphate; Pyrophosphate; Tetradecanoyl-CoA; Water